One subsystem of AGORA2 Helicobacter pylori R037c, a genome-scale metabolic model of Helicobacter pylori R037c, version 2.01: 19 reactions and 8 genes.
Reactions are grouped by the subsystem they have in other AGORA2 strains.

1. S-adenosylmethione:2-demthylmenaquinone methyltransferase (menaquinone 8)
   2-Demethylmenaquinone 8 + S-Adenosyl-L-methionine <-> S-Adenosyl-L-homocysteine + H+ + Menaquinone 8  (cytoplasm)
   Genes: 1145114.3.109.peg

2. Chorismate dehydratase
   chorismate -> 3-[(1-Carboxyvinyl)oxy]benzoate + H2O  (cytoplasm)
   Genes: 1145114.3.1034.peg

3. Aminodeoxyfutalosine synthase
   3-[(1-Carboxyvinyl)oxy]benzoate + S-Adenosyl-L-methionine + H2O -> 6-Amino-6-deoxyfutalosine + Bicarbonate + L-methionine  (cytoplasm)
   Genes: 1145114.3.903.peg

4. Aminodeoxyfutalosine deaminase
   6-Amino-6-deoxyfutalosine + H2O -> Futalosinate + Ammonium  (cytoplasm)
   Genes: 1145114.3.317.peg

5. Futalosine hydrolase
   Futalosinate + H2O -> Dehypoxanthine futalosinate + Hypoxanthine  (cytoplasm)
   Genes: 1145114.3.317.peg

6. Dehypoxanthine futalosine:S-adenosyl-L-methionine oxidoreductase (cyclizing)
   S-Adenosyl-L-methionine + Dehypoxanthine futalosinate -> Cyclic dehypoxanthine futalosine + 5-Deoxyadenosine + H+ + L-methionine  (cytoplasm)
   Genes: 1145114.3.905.peg

7. 1,4-dihydroxy-6-naphthoate synthase (predicted reaction)
   Cyclic dehypoxanthine futalosine -> 1,4-dihydroxy-6-naphthoate + D-Glyceraldehyde  (cytoplasm)
   Genes: 1145114.3.380.peg

8. 1,4-dihydroxy-6-naphthoate octaprenyltransferase (predicted reaction)
   1,4-dihydroxy-6-naphthoate + H+ + all-trans-Octaprenyl diphosphate -> 2-Demethylmenaquinol 8 + CO2 + Diphosphate  (cytoplasm)
   Genes: 1145114.3.1286.peg or 1145114.3.1604.peg

9. S-adenosylmethione:2-demthylmenaquinole methyltransferase (menaquinone 8), EC 2.1.1.163
   2-Demethylmenaquinol 8 + S-Adenosyl-L-methionine -> S-Adenosyl-L-homocysteine + H+ + Menaquinol 8  (cytoplasm)

10. Aminodeoxyfutalosine nucleosidase
   6-Amino-6-deoxyfutalosine + H2O -> Adenine + Dehypoxanthine futalosinate + H+  (cytoplasm)
   Genes: 1145114.3.317.peg

11. Chorismate pyruvate lyase, EC 4.1.3.40
   chorismate -> 4-hydroxybenzoate + Pyruvate  (cytoplasm)

12. Hydroxybenzoate octaprenyltransferase, EC 2.5.1.39
   4-hydroxybenzoate + all-trans-Octaprenyl diphosphate -> 3-Octaprenyl-4-hydroxybenzoate + Diphosphate  (cytoplasm)

13. Octaprenyl-hydroxybenzoate decarboxylase, EC 4.1.1.-
   3-Octaprenyl-4-hydroxybenzoate + H+ -> 2-Octaprenylphenol + CO2  (cytoplasm)

14. 2-Octaprenylphenol hydroxylase (anaerobic)
   2-Octaprenylphenol + 2 ATP + 3 H2O + NAD+ -> 2-Octaprenyl-6-hydroxyphenol + 2 ADP + 3 H+ + NADH + 2 phosphate  (cytoplasm)

15. 2-octaprenyl-6-hydroxyphenol methylase, EC 2.1.1.222, 2.1.1.64
   2-Octaprenyl-6-hydroxyphenol + S-Adenosyl-L-methionine -> 2-Octaprenyl-6-methoxyphenol + S-Adenosyl-L-homocysteine + H+  (cytoplasm)

16. 2-octaprenyl-6-methoxyphenol hydroxylase (anaerobic), EC 1.14.13.-
   2-Octaprenyl-6-methoxyphenol + 2 ATP + 3 H2O + NAD+ -> 2-Octaprenyl-6-methoxy-1,4-benzoquinol + 2 ADP + 3 H+ + NADH + 2 phosphate  (cytoplasm)

17. 2-Octaprenyl-6-methoxy-benzoquinol methylase, EC 2.1.1.201
   2-Octaprenyl-6-methoxy-1,4-benzoquinol + S-Adenosyl-L-methionine -> 2-Octaprenyl-3-methyl-6-methoxy- 1,4-benzoquinol + S-Adenosyl-L-homocysteine + H+  (cytoplasm)

18. 2-Octaprenyl-3-methyl-6-methoxy-1,4-benzoquinol hydroxylase (anaerobic), EC 1.14.13.-
   2-Octaprenyl-3-methyl-6-methoxy- 1,4-benzoquinol + 2 ATP + 3 H2O + NAD+ -> 2-Octaprenyl-3-methyl-5-hydroxy-6-methoxy-1,4-benzoquinol + 2 ADP + 3 H+ + NADH + 2 phosphate  (cytoplasm)

19. 3-Dimethylubiquinonol 3-methyltransferase, EC 2.1.1.64
   2-Octaprenyl-3-methyl-5-hydroxy-6-methoxy-1,4-benzoquinol + S-Adenosyl-L-methionine -> S-Adenosyl-L-homocysteine + H+ + Ubiquinol-8  (cytoplasm)

Genes: 1145114.3.317.peg, 1145114.3.903.peg, 1145114.3.109.peg, 1145114.3.1034.peg, 1145114.3.1286.peg, 1145114.3.1604.peg, 1145114.3.380.peg, 1145114.3.905.peg

Subsystem: Ubiquinone and other terpenoid-quinone biosynthesis